One subsystem of NP_bin_35_pep (JianfengLiu1/Biohydrogen_GEMs_iMeta), a genome-scale metabolic model of an organism or community that the file does not name: 3 reactions and 3 genes.
The model file names no subsystems; reactions are grouped by the subsystem or pathway that their identifiers have in BiGG, VMH, KEGG or MetaCyc, so a group may be only a fragment of its pathway.

reaction | equation | compartment | EC | gene rule | PMID
FNRR3 | Oxidized ferredoxin + Hydrogen → Reduced ferredoxin + 2 H+ | cytosol | - | NP_bin_35_GM001493 | -
NADH dehydrogenase (ubiquinone-8 & 3.5 protons) | 4.5 H+ [cytosol] + NADH [cytosol] + Ubiquinone-8 [cytosol] → 3.5 H+ [extracellular space] + NAD+ [cytosol] + Ubiquinol-8 [cytosol] | several | 1.6.5.3 | NP_bin_35_GM000706 and NP_bin_35_GM002209 | -
Succinyl-coA reductase (NADPH) | H+ + NADPH + Succinyl-CoA ⇌ CoA + NADP+ + Succinic semialdehyde | cytosol | 1.2.1.76 | - | -

Subsystem: Oxidoreduction of electron transfer metabolites